Cardiolipin Biosynthesis CL(a-13:0/i-16:0/i-17:0/i-12:0)[rac] (SMP0567942, PW601218)

Organism: Bos taurus
Category: Metabolite Pathway / Metabolic
Propagated by homology from SMP0440080

Reactions among these elements
1. Dihydroxyacetone phosphate + NADH => Glycerol 3-phosphate + NAD; catalyst: Glycerol-3-phosphate dehydrogenase [NAD(+)], cytoplasmic (GPD1)
2. Anteisotridecanoyl-CoA + Glycerol 3-phosphate => Coenzyme A + LysoPA(a-13:0/0:0); catalyst: Glycerol-3-phosphate acyltransferase
3. LysoPA(a-13:0/0:0) + Isohexadecanoyl-CoA => PA(a-13:0/i-16:0) + Coenzyme A; catalyst: 1-Acyl-sn-glycerol-3-phosphate acyltransferase epsilon
4. Cytidine triphosphate + PA(a-13:0/i-16:0) => Pyrophosphate + CDP-DG(a-13:0/i-16:0); catalyst: Phosphatidate cytidylyltransferase 2
5. CDP-DG(a-13:0/i-16:0) + Glycerol 3-phosphate => PGP(a-13:0/i-16:0) + Cytidine monophosphate; catalyst: CDP-diacylglycerol--glycerol-3-phosphate 3-phosphatidyltransferase, mitochondrial

Proteins
Glycerol-3-phosphate dehydrogenase [NAD(+)], cytoplasmic (GPD1, Q5EA88); Glycerol-3-phosphate dehydrogenase [NAD(+)], cytoplasmic (GPD1, Q2HJE6); Phosphatidate cytidylyltransferase 2 (CDS2, A0JNC1); CDP-diacylglycerol--glycerol-3-phosphate 3-phosphatidyltransferase, mitochondrial (PGS1, Q2KJ28); Glycerol-3-phosphate acyltransferase; 1-Acyl-sn-glycerol-3-phosphate acyltransferase epsilon; Phosphatidylglycerophosphatase and protein-tyrosine phosphatase 1; Cardiolipin synthase

Genes in the diagram
GPAM, AGPAT4, PTPMT1, CRLS1

Metabolites
Anteisotridecanoyl-CoA; CDP-DG(a-13:0/i-16:0); CDP-DG(i-17:0/i-12:0); Coenzyme A; Cytidine monophosphate; Cytidine triphosphate; Dihydroxyacetone phosphate; Glycerol 3-phosphate; Hydrogen Ion; Isohexadecanoyl-CoA; LysoPA(a-13:0/0:0); NAD; NADH; PA(a-13:0/i-16:0); PG(16:0/16:0); PGP(a-13:0/i-16:0); Phosphate; Pyrophosphate; Water

Summary
Cardiolipin (CL) is an important component of the inner mitochondrial membrane where it constitutes about 20% of the total lipid composition. It is essential for the optimal function of numerous enzymes that are involved in mitochondrial energy metabolism (Wikipedia). Cardiolipin biosynthesis occurs mainly in the mitochondria, but there also exists an alternative synthesis route for CDP-diacylglycerol that takes place in the endoplasmic reticulum. This second route may supplement this pathway. All membrane-localized enzymes are coloured dark green in the image. First, dihydroxyacetone phosphate (or glycerone phosphate) from glycolysis is used by the cytosolic enzyme glycerol-3-phosphate dehydrogenase [NAD(+)] to synthesize sn-glycerol 3-phosphate. Second, the mitochondrial outer membrane enzyme glycerol-3-phosphate acyltransferase esterifies an acyl-group to the sn-1 position of sn-glycerol 3-phosphate to form 1-acyl-sn-glycerol 3-phosphate (lysophosphatidic acid or LPA). Third, the enzyme 1-acyl-sn-glycerol-3-phosphate acyltransferase converts LPA into phosphatidic acid (PA or 1,2-diacyl-sn-glycerol 3-phosphate) by esterifying an acyl-group to the sn-2 position of the glycerol backbone. PA is then transferred to the inner mitochondrial membrane to continue cardiolipin synthesis. Fourth, magnesium-dependent phosphatidate cytidylyltransferase catalyzes the conversion of PA into CDP-diacylglycerol. Fifth, CDP-diacylglycerol--glycerol-3-phosphate 3-phosphatidyltransferase synthesizes phosphatidylglycerophosphate (PGP). Sixth, phosphatidylglycerophosphatase and protein-tyrosine phosphatase dephosphorylates PGP to form phosphatidylglycerol (PG). Last, cardiolipin synthase catalyzes the synthesis of cardiolipin by transferring a phosphatidyl group from a second CDP-diacylglycerol to PG. It requires a divalent metal cation cofactor.

References
PMID 16305752, PMID 16276094, PMID 19393038